EMBL GEMs Bacillus amyloliquefaciens DSM 7: Lipids
Organism: Bacillus amyloliquefaciens DSM 7
7 reactions and 15 genes.
The model file names no subsystems; reactions are grouped by the subsystem or pathway that their identifiers have in BiGG, VMH, KEGG or MetaCyc, so a group may be only a fragment of its pathway.

reaction | equation | compartment | EC | gene rule | PMID
Acetyl CoA C acyltransferase  decanoyl CoA | Acetyl-CoA + Decanoyl CoA ⇌ 3-Oxododecanoyl-CoA + CoA | cytosol | 2.3.1.16 | WP_013353539.1 | -
Acetyl CoA C acyltransferase  dodecanoyl CoA | Acetyl-CoA + Dodecanoyl CoA n C120CoA ⇌ 3-Oxotetradecanoyl-CoA + CoA | cytosol | - | WP_013353539.1 | -
Acyl CoA dehydrogenase  2 methylbutnoyl CoA | O2 + 2 2-Methylbutanoyl-CoA → 2 H2O + 2 Trans-2-Methylbut-2-enoyl-CoA | cytosol | 1.3.99.2 | WP_013351083.1 or WP_013352472.1 or WP_013353538.1 | -
Acyl CoA dehydrogenase  decanoyl CoA | NAD+ + Decanoyl CoA ⇌ Trans-Dec-2-enoyl-CoA + H+ + NADH | cytosol | 1.1.1, 1.3.99.3 | WP_013352811.1 | -
Acyl CoA dehydrogenase  dodecanoyl CoA | NAD+ + Dodecanoyl CoA n C120CoA ⇌ H+ + NADH + Trans Dodec 2 enoyl CoA | cytosol | - | WP_013352811.1 | -
3 hydroxyacyl CoA dehydrogenase | NAD+ + 3-Hydroxy-2-methylpropanoate → H+ + NADH + S Methylmalonate semialdehyde | cytosol | - | WP_013353540.1 | -
B-ketoacyl synthetase (n-C14:0) | Acetyl-CoA + 17 H+ + 6 Malonyl-CoA + 12 NADPH → 6 CO2 + 7 CoA + 5 H2O + 12 NADP+ + Tetradecanoate (n-C14:0) | cytosol | 2.3.1.41 | (fabZ and WP_013351496.1 and WP_013351724.1 and WP_013351817.1 and WP_013352231.1 and WP_013352232.1) or (WP_013351028.1 and WP_013351816.1 and WP_013351817.1 and WP_013351851.1 and WP_013352231.1 and WP_013352232.1) | -